Secondary Metabolites: Leucine Biosynthesis (SMP0464653)

Organism: Escherichia coli 536
Category: Metabolite Pathway / Metabolic
Propagated by homology from SMP0000996

Summary
Leucine biosynthesis involves a five-step conversion process starting with a 3-methyl-2-oxovaleric acid interacting with acetyl-CoA and a water molecule through a 2-isopropylmalate synthase resulting in Coenzyme A, hydrogen Ion and 2-isopropylmalic acid. The latter compound reacts with isopropylmalate isomerase which dehydrates the compound resulting in a Isopropylmaleate. This compound reacts with water through a isopropylmalate isomerase resulting in 3-isopropylmalate. This compound interacts with a NAD-driven D-malate / 3-isopropylmalate dehydrogenase results in 2-isopropyl-3-oxosuccinate. This compound interacts spontaneously with hydrogen resulting in the release of carbon dioxide and ketoleucine. Ketoleucine interacts in a reversible reaction with L-glutamic acid through a branched-chain amino-acid aminotransferase resulting in Oxoglutaric acid and L-leucine. 2-isopropylmalate synthase and terminal transaminase TyrB can both be suppressed by leucine. 2-keto-isovalerate and tyrosine can both inhibit the TyrB, which lead to absence of IlvE activity. Without IlvE activity, 2-ketoisocaproate could not convert to leucine since branched-chain amino-acid aminotransferase (IlvE) is the only enzyme to facilitate the reaction.

References
PMID 1630901, PMID 9278503, PMID 16738553, PMID 2124684, PMID 9003442, PMID 8875643, PMID 9086278, PMID 9097040, PMID 3897211, PMID 392469, PMID 3550695, PMID 3521591, PMID 3907634, PMID 3308851